Diaphorobacter-nitroreducens (paromita98/RECONSTRUCTION-OF-GENOME-SCALE-METABOLIC-MODEL): ATP biosynthesis
Organism: Diaphorobacter nitroreducens
3 reactions and 7 genes.

1. ATP phosphohydrolase (protein-secreting) (rxn00062_c0), EC 7.1.2.2, 3.6.3.14
   H2O + ATP => Phosphate + H+ + ADP  (cytosol)
   Genes: NZ_CP016278_1_2934413_2932860 or NZ_CP016278_1_1032972_1034468 or NZ_CP016278_1_1460815_1460036 or NZ_CP016278_1_1598582_1596870 or NZ_CP016278_1_2354380_2355390 or NZ_CP016278_1_2511445_2509718 or NZ_CP016278_1_305360_304293

2. F(1)-ATPase (rxn08173_c0), EC 7.1.2.2, 3.6.3.14
   Phosphate [cytosol] + ADP [cytosol] + 4 H+ [extracellular space] => H2O [cytosol] + 3 H+ [cytosol] + ATP [cytosol]
   Genes: NZ_CP016278_1_2934413_2932860

3. ATP synthase (three protons for one ATP) (rxn13766_c0), EC 7.1.2.2, 3.6.3.14
   H2O [cytosol] + 2 H+ [cytosol] + ATP [cytosol] => Phosphate [cytosol] + ADP [cytosol] + 3 H+ [extracellular space]
   Genes: NZ_CP016278_1_2934413_2932860

Genes: NZ_CP016278_1_2934413_2932860, NZ_CP016278_1_1032972_1034468, NZ_CP016278_1_1460815_1460036, NZ_CP016278_1_1598582_1596870, NZ_CP016278_1_2354380_2355390, NZ_CP016278_1_2511445_2509718, NZ_CP016278_1_305360_304293